Heavy Metal Tolerance in an organism or community that the file does not name
Subsystem of NP_bin_25_pep (JianfengLiu1/Biohydrogen_GEMs_iMeta), a genome-scale metabolic model of an organism or community that the file does not name. It holds 4 reactions and 1 gene.
The model file names no subsystems; reactions are grouped by the subsystem or pathway that their identifiers have in BiGG, VMH, KEGG or MetaCyc, so a group may be only a fragment of its pathway.

- Cadmium [cytosol] + H+ [periplasm] -> Cadmium [extracellular space] + H+ [cytosol]. Cadmium  Cd2  transport out via proton antiport  cytosolexternal, encoded by NP_bin_25_GM000967.
- Cadmium [periplasm] + H+ [periplasm] -> Cadmium [extracellular space] + H+ [cytosol]. Cadmium  Cd2  transport out via proton antiport  periplasmexternal, encoded by NP_bin_25_GM000967.
- H+ [periplasm] + Zinc [cytosol] -> H+ [cytosol] + Zinc [extracellular space]. Zinc  Zn2  transport out via proton antiport  cytosolexternal, encoded by NP_bin_25_GM000967.
- H+ [periplasm] + Zinc [periplasm] -> H+ [cytosol] + Zinc [extracellular space]. Zinc  Zn2  transport out via proton antiport  periplasmexternal, encoded by NP_bin_25_GM000967.